Psychrobacter_sp_A19_bc63_testmultiplegenomes (TheMEMOLab/SalmonMicrobialGenomeAtlas_SMGA): Tryptophan metabolism
Organism: an organism or community that the file does not name
9 reactions and 18 genes.

1. Acetyl Coenzyme A C-Acetyltransferase (ACACT1r), EC 2.3.1.9
   2 Acetyl-CoA <=> Acetoacetyl-CoA + CoA  (cytosol)
   Genes: (Psychrobacter_sp._A19_bc63__testmultiplegenomes.RAST.CDS.809 or Psychrobacter_sp._A19_bc63__testmultiplegenomes.RAST.CDS.262 or Psychrobacter_sp._A19_bc63__testmultiplegenomes.RAST.CDS.810 or Psychrobacter_sp._A19_bc63__testmultiplegenomes.RAST.CDS.1286) or (Psychrobacter_sp._A19_bc63__testmultiplegenomes.RAST.CDS.810 or Psychrobacter_sp._A19_bc63__testmultiplegenomes.RAST.CDS.3022 or Psychrobacter_sp._A19_bc63__testmultiplegenomes.RAST.CDS.1187 or Psychrobacter_sp._A19_bc63__testmultiplegenomes.RAST.CDS.809 or Psychrobacter_sp._A19_bc63__testmultiplegenomes.RAST.CDS.262 or Psychrobacter_sp._A19_bc63__testmultiplegenomes.RAST.CDS.3021)

2. anthranilate synthase (ANS), EC 4.1.3.27
   chorismate + L-glutamine => anthranilate + L-glutamate + H+ + Pyruvate  (cytosol)
   Genes: (Psychrobacter_sp._A19_bc63__testmultiplegenomes.RAST.CDS.2602 or Psychrobacter_sp._A19_bc63__testmultiplegenomes.RAST.CDS.2601 or Psychrobacter_sp._A19_bc63__testmultiplegenomes.RAST.CDS.1560 or Psychrobacter_sp._A19_bc63__testmultiplegenomes.RAST.CDS.1559) and (Psychrobacter_sp._A19_bc63__testmultiplegenomes.RAST.CDS.459 or Psychrobacter_sp._A19_bc63__testmultiplegenomes.RAST.CDS.2600)

3. anthranilate phosphoribosyltransferase (ANPRT), EC 2.4.2.18
   anthranilate + 5-Phospho-alpha-D-ribose 1-diphosphate => Diphosphate + N-(5-Phospho-D-ribosyl)anthranilate  (cytosol)
   Genes: Psychrobacter_sp._A19_bc63__testmultiplegenomes.RAST.CDS.1558

4. phosphoribosylanthranilate isomerase (PRAI), EC 5.3.1.24
   N-(5-Phospho-D-ribosyl)anthranilate <=> 1-(2-Carboxyphenylamino)-1-deoxy-D-ribulose 5-phosphate  (cytosol)
   Genes: Psychrobacter_sp._A19_bc63__testmultiplegenomes.RAST.CDS.545

5. indole-3-glycerol-phosphate synthase (IGPS), EC 4.1.1.48
   1-(2-Carboxyphenylamino)-1-deoxy-D-ribulose 5-phosphate + H+ => C-(3-Indolyl)-glycerol 3-phosphate + CO2 + H2O  (cytosol)
   Genes: Psychrobacter_sp._A19_bc63__testmultiplegenomes.RAST.CDS.1557

6. tryptophan synthase (indoleglycerol phosphate) (TRPS1), EC 4.2.1.20
   C-(3-Indolyl)-glycerol 3-phosphate + L-serine => Glyceraldehyde 3-phosphate + H2O + L-tryptophan  (cytosol)
   Genes: Psychrobacter_sp._A19_bc63__testmultiplegenomes.RAST.CDS.548 and Psychrobacter_sp._A19_bc63__testmultiplegenomes.RAST.CDS.546

7. (1S,2R)-1-C-(indol-3-yl)glycerol 3-phosphate (TRPS3r)
   C-(3-Indolyl)-glycerol 3-phosphate <=> Glyceraldehyde 3-phosphate + Indole  (cytosol)
   Genes: Psychrobacter_sp._A19_bc63__testmultiplegenomes.RAST.CDS.548 and Psychrobacter_sp._A19_bc63__testmultiplegenomes.RAST.CDS.546

8. tryptophan synthase (indole) (TRPS2), EC 4.2.1.122, 4.2.1.20
   Indole + L-serine => H2O + L-tryptophan  (cytosol)
   Genes: Psychrobacter_sp._A19_bc63__testmultiplegenomes.RAST.CDS.548 and Psychrobacter_sp._A19_bc63__testmultiplegenomes.RAST.CDS.546

9. anthranilate synthase 2 (ANS2), EC 4.1.3.27
   chorismate + Ammonium => anthranilate + H2O + H+ + Pyruvate  (cytosol)
   Genes: (Psychrobacter_sp._A19_bc63__testmultiplegenomes.RAST.CDS.2601 or Psychrobacter_sp._A19_bc63__testmultiplegenomes.RAST.CDS.2602 or Psychrobacter_sp._A19_bc63__testmultiplegenomes.RAST.CDS.1559 or Psychrobacter_sp._A19_bc63__testmultiplegenomes.RAST.CDS.1560) and (Psychrobacter_sp._A19_bc63__testmultiplegenomes.RAST.CDS.459 or Psychrobacter_sp._A19_bc63__testmultiplegenomes.RAST.CDS.2600)

Genes: Psychrobacter_sp._A19_bc63__testmultiplegenomes.RAST.CDS.809, Psychrobacter_sp._A19_bc63__testmultiplegenomes.RAST.CDS.262, Psychrobacter_sp._A19_bc63__testmultiplegenomes.RAST.CDS.810, Psychrobacter_sp._A19_bc63__testmultiplegenomes.RAST.CDS.1286, Psychrobacter_sp._A19_bc63__testmultiplegenomes.RAST.CDS.3022, Psychrobacter_sp._A19_bc63__testmultiplegenomes.RAST.CDS.1187, Psychrobacter_sp._A19_bc63__testmultiplegenomes.RAST.CDS.3021, Psychrobacter_sp._A19_bc63__testmultiplegenomes.RAST.CDS.1558, Psychrobacter_sp._A19_bc63__testmultiplegenomes.RAST.CDS.2602, Psychrobacter_sp._A19_bc63__testmultiplegenomes.RAST.CDS.2601, Psychrobacter_sp._A19_bc63__testmultiplegenomes.RAST.CDS.1560, Psychrobacter_sp._A19_bc63__testmultiplegenomes.RAST.CDS.1559, Psychrobacter_sp._A19_bc63__testmultiplegenomes.RAST.CDS.459, Psychrobacter_sp._A19_bc63__testmultiplegenomes.RAST.CDS.2600, Psychrobacter_sp._A19_bc63__testmultiplegenomes.RAST.CDS.1557, Psychrobacter_sp._A19_bc63__testmultiplegenomes.RAST.CDS.545, Psychrobacter_sp._A19_bc63__testmultiplegenomes.RAST.CDS.548, Psychrobacter_sp._A19_bc63__testmultiplegenomes.RAST.CDS.546